ModelinRefCondition_4mop_c (bgoli/cbmpy-dev): Riboflavin metabolism
Organism: an organism or community that the file does not name
3 reactions.
The model file names no subsystems; reactions are grouped by the subsystem or pathway that their identifiers have in BiGG, VMH, KEGG or MetaCyc, so a group may be only a fragment of its pathway.

- H2O + FMN → Phosphate + Riboflavin in the cytosol. acid phosphatase (FMN) (EC 3.1.3.102, 3.1.3.2), no gene assigned.
- 3 H2O + GTP → 2 H+ + Diphosphate + Formate + 2,5-Diamino-6-hydroxy-4-(5'-phosphoribosylamino)-pyrimidine in the cytosol. GTP cyclohydrolase II, no gene assigned.
- H+ + H2O + 2,5-Diamino-6-hydroxy-4-(5'-phosphoribosylamino)-pyrimidine → Ammonium + 5-Amino-6-(5'-phosphoribosylamino)uracil in the cytosol. diaminohydroxyphosphoribosylaminopyrimidine deaminase, no gene assigned.